A KEGG organism pathway
Organism: Rhodopseudomonas palustris BisA53 (Prokaryotes > Bacteria > Alphaproteobacteria > Rhodopseudomonas)
Derived from the reference map by orthology, which does not show that the pathway is active here.

## Reaction sequence 1 (genes listed for only part of it)
Step 1: D-Glucose 1-phosphate => dTDP-glucose. Reaction R02328. No gene is listed for this step.
Step 2: dTDP-glucose => dTDP-4-oxo-6-deoxy-D-glucose. dTDP-glucose <=> dTDP-4-oxo-6-deoxy-D-glucose + H2O (R06513, EC 4.2.1.46). Catalysed by dTDP-glucose 4,6-dehydratase: RPE_1516.
Step 3: dTDP-4-oxo-6-deoxy-D-glucose <=> dTDP-4-dehydro-beta-L-rhamnose (R06514, EC 5.1.3.13). Catalysed by dTDP-4-dehydrorhamnose 3,5-epimerase: RPE_4256.
Step 4: dTDP-4-dehydro-beta-L-rhamnose => dTDP-6-deoxy-beta-L-talose. Reaction R10190 or R02776. No gene is listed for this step.

## Further reactions
dTDP-3,4-dioxo-2,6-dideoxy-D-glucose => dTDP-3-amino-2,3,6-trideoxy-4-keto-D-glucose. dTDP-3,4-dioxo-2,6-dideoxy-D-glucose + L-Glutamate <=> dTDP-3-amino-2,3,6-trideoxy-4-keto-D-glucose + 2-Oxoglutarate (R06631, EC 2.6.1.-). Catalysed by dTDP-3-amino-2,3,6-trideoxy-4-keto-D-glucose/dTDP-3-amino-3,4,6-trideoxy-alpha-D-glucose/dTDP-2,6-dideoxy-D-kanosamine transaminase: RPE_1521.
dTDP-3-oxo-4,6-dideoxy-D-glucose => dTDP-3-amino-3,4,6-trideoxy-D-glucose. dTDP-3-oxo-4,6-dideoxy-D-glucose + L-Glutamate <=> dTDP-3-amino-3,4,6-trideoxy-D-glucose + 2-Oxoglutarate (R06426, EC 2.6.1.106). Catalysed by dTDP-3-amino-2,3,6-trideoxy-4-keto-D-glucose/dTDP-3-amino-3,4,6-trideoxy-alpha-D-glucose/dTDP-2,6-dideoxy-D-kanosamine transaminase: RPE_1521.
dTDP-3-oxo-2,6-dideoxy-D-glucose <=> dTDP-2,6-dideoxy-D-kanosamine (R08928). Catalysed by dTDP-3-amino-2,3,6-trideoxy-4-keto-D-glucose/dTDP-3-amino-3,4,6-trideoxy-alpha-D-glucose/dTDP-2,6-dideoxy-D-kanosamine transaminase: RPE_1521.

Name of this pathway: Polyketide sugar unit biosynthesis - Rhodopseudomonas palustris BisA53
KEGG pathway rpe00523
Class: Metabolism > Metabolism of terpenoids and polyketides
